One subsystem of 39488.252 (emmamglass/ProbioticsAndWomensHealth), a genome-scale metabolic model of Anaerobutyricum hallii: 16 reactions and 33 genes.
The model file names no subsystems; reactions are grouped by the subsystem or pathway that their identifiers have in BiGG, VMH, KEGG or MetaCyc, so a group may be only a fragment of its pathway.
Identifiers like ehl:EHLA_1881 are KEGG genes, often of other species, which seem to stand in for this genome's matching genes.

reaction | equation | compartment | EC | gene rule | PMID
Protein-N(pai)-phosphohistidine:sugar N(pai)-phosphotransferase | Sorbitol + Protein N-pros-phosphohistidine <=> D-mannitol-1-phosphate + Protein histidine | cytosol | 2.7.1.69 | ehl:EHLA_1881 or ehl:EHLA_1880 or ehl:EHLA_1879 | -
D-Mannitol-1-Phosphate:Nad+ 5-Oxidoreductase | NAD + D-mannitol-1-phosphate <=> NADH + H+ + 6-O-phosphonato-beta-D-fructofuranose | cytosol | 1.1.1.140 | bprl:CL2_12070 | -
Diphosphate:Beta-D-Fructose-6-Phosphate 1-Phosphotransferase | PPi + 6-O-phosphonato-beta-D-fructofuranose <=> Phosphate + H+ + 1,6-di-O-phosphonato-beta-D-fructofuranose | cytosol | 2.7.1.90 | ehl:EHLA_0586 or ehl:EHLA_3223 | -
ATP:D-fructose 6-phosphotransferase | ATP + D-Fructose <=> ADP + H+ + 6-O-phosphonato-beta-D-fructofuranose | cytosol | 2.7.1.1, 2.7.1.4 | cthm:CFE_0367 or rum:CK1_23460 | -
D-mannose-6-phosphate aldose-ketose-isomerase | D-mannose-6-phosphate <=> 6-O-phosphonato-beta-D-fructofuranose | cytosol | 5.3.1.8 | ehl:EHLA_0988 | -
D-sorbitol-6-phosphate:NAD 2-oxidoreductase | NAD + D-mannitol-1-phosphate <=> NADH + H+ + D-fructose-6-phosphate | cytosol | 1.1.1.140 | ehl:EHLA_1883 | -
Protein-N(pai)-phosphohistidine:sugar N(pai)-phosphotransferase | D-Mannitol + Protein N-pros-phosphohistidine <=> 1-O-phosphonato-D-mannitol + Protein histidine | cytosol | 2.7.1.69 | dat:HRM2_08670 or bprl:CL2_12060 | -
Protein-N(pai)-phosphohistidine:sugar N(pai)-phosphotransferase | D-Fructose + Protein N-pros-phosphohistidine <=> D-fructose-1-phosphate + Protein histidine | cytosol | 2.7.1.69 | ehl:EHLA_0982 or ehl:EHLA_0331 or eha:Ethha_0569 or krd:A3780_18530 or csci:HDCHBGLK_02453 | -
Fructose-1-Phosphate Kinase | D-fructose-1-phosphate + ATP <=> ADP + H+ + D-fructose-1,6-bisphosphate | cytosol | 2.7.1.56 | ehl:EHLA_0330 | -
D-Fructose 1-phosphate D-glyceraldehyde-3-phosphate-lyase | D-fructose-1-phosphate <=> D-Glyceraldehyde + Glycerone-phosphate | cytosol | 4.1.2.13 | ehl:EHLA_0347 or emt:CPZ25_010070 | -
Protein-N(pai)-phosphohistidine:sugar N(pai)-phosphotransferase | beta-D-Mannose + Protein N-pros-phosphohistidine <=> D-mannose-6-phosphate + Protein histidine | cytosol | 2.7.1.69 | ehl:EHLA_0984 or lalw:BTM29_03550 or ehl:EHLA_0986 or ehl:EHLA_0985 | -
D-Mannitol:NAD+ 2-oxidoreductase | D-Mannitol + NAD <=> D-Fructose + NADH + H+ | cytosol | 1.1.1.11, 1.1.1.124, 1.1.1.138 | bid:Bind_3797 | -
beta-D-Fructan fructohydrolase | Levan + H2O <=> D-Fructose | cytosol | 3.2.1.80 | cpat:CLPA_c07400 | -
D-Glucitol:NAD+ 2-oxidoreductase | NAD + Sorbitol <=> NADH + H+ + D-Fructose | cytosol | 1.1.1.124, 1.1.1.138, 1.1.1.14 | ehl:EHLA_1394 | -
D-Allose-6-Phosphate Aldose-Ketose-Isomerase | D-Allose 6-phosphate <=> Allulose 6-phosphate | cytosol | 5.3.1.- | arf:AR1Y2_0323 or pcay:FRD00_24375 or ehl:EHLA_0120 or ehl:EHLA_0118 | -
Mannose-1-Phosphate Guanylyltransferase | D-Mannose1-phosphate + GTP => PPi + GDP-mannose | cytosol | 2.7.7.13 | ful:C4N20_04100 or bby:CY96_25410 | -

Genes: ehl:EHLA_0330, ehl:EHLA_1881, ehl:EHLA_1880, ehl:EHLA_1879, bid:Bind_3797, arf:AR1Y2_0323, pcay:FRD00_24375, ehl:EHLA_0120, ehl:EHLA_0118, cpat:CLPA_c07400, dat:HRM2_08670, bprl:CL2_12060, bprl:CL2_12070, ehl:EHLA_0982, ehl:EHLA_0331, eha:Ethha_0569, krd:A3780_18530, csci:HDCHBGLK_02453, ehl:EHLA_0586, ehl:EHLA_3223, ehl:EHLA_1394, ehl:EHLA_0984, lalw:BTM29_03550, ehl:EHLA_0986, ehl:EHLA_0985, ful:C4N20_04100, bby:CY96_25410, ehl:EHLA_0347, emt:CPZ25_010070, cthm:CFE_0367, rum:CK1_23460, ehl:EHLA_1883, ehl:EHLA_0988

Subsystem: Fructose and mannose metabolism